One subsystem of EMBL GEMs Anaerococcus lactolyticus ATCC 51172, a genome-scale metabolic model of Anaerococcus lactolyticus ATCC 51172: 4 reactions and 2 genes.
The model file names no subsystems; reactions are grouped by the subsystem or pathway that their identifiers have in BiGG, VMH, KEGG or MetaCyc, so a group may be only a fragment of its pathway.

reaction | equation | compartment | EC | gene rule | PMID
L-threonine deaminase | L-Threonine → 2-Oxobutanoate + Ammonium | cytosol | 4.3.1.19 | WP_004827930.1 | -
Isoleucine transaminase | 2-Oxoglutarate + L-Isoleucine ⇌ (S)-3-Methyl-2-oxopentanoate + L-Glutamate | cytosol | 2.6.1.42 | - | -
Leucine transaminase (irreversible) | 4-Methyl-2-oxopentanoate + L-Glutamate → 2-Oxoglutarate + L-Leucine | cytosol | 2.6.1.67 | WP_004827812.1 | -
L leucine dehydrogenase | H2O + L-Leucine + NAD+ ⇌ 4-Methyl-2-oxopentanoate + H+ + NADH + Ammonium | cytosol | 1.4.1.9 | - | -

Subsystem: Valine, leucine, and isoleucine metabolism